Metabolic pathways - Brucella intermedia (part 1 of 8)
KEGG pathway oin01100
Organism: Brucella intermedia (Prokaryotes > Bacteria > Alphaproteobacteria > Brucella)
Genes are placed on KEGG's reference pathway by orthology. The organism may not use every step.
Class: Pathway map

## Fatty acid biosynthesis, elongation (module M00083, complete in this genome)
1. Acetyl-[acyl-carrier protein] + Malonyl-[acyl-carrier protein] <=> Acetoacetyl-[acp]. Acetyl-[acyl-carrier protein] + Malonyl-[acyl-carrier protein] <=> Acetoacetyl-[acp] + CO2 + Acyl-carrier protein (R04355, EC 2.3.1.179, 2.3.1.41). Catalysed by 3-oxoacyl-[acyl-carrier-protein] synthase I: fabB (IAR37_02570); 3-oxoacyl-[acyl-carrier-protein] synthase II: fabF (IAR37_05550), IAR37_07675, IAR37_07680.
2. Acetoacetyl-[acp] <=> (3R)-3-Hydroxybutanoyl-[acyl-carrier protein]. (3R)-3-Hydroxybutanoyl-[acyl-carrier protein] + NADP+ <=> Acetoacetyl-[acp] + NADPH + H+ (R04533, EC 1.1.1.100). Catalysed by 3-oxoacyl-[acyl-carrier protein] reductase: fabG (IAR37_05540), IAR37_08200, IAR37_09310, IAR37_12950, IAR37_16090, IAR37_18995, fabG (IAR37_21290), IAR37_22780.
3. (3R)-3-Hydroxybutanoyl-[acyl-carrier protein] <=> But-2-enoyl-[acyl-carrier protein]. (3R)-3-Hydroxybutanoyl-[acyl-carrier protein] <=> But-2-enoyl-[acyl-carrier protein] + H2O (R04428, EC 4.2.1.59). Catalysed by 3-hydroxyacyl-[acyl-carrier protein] dehydratase / trans-2-decenoyl-[acyl-carrier protein] isomerase: fabA (IAR37_02575); 3-hydroxyacyl-[acyl-carrier-protein] dehydratase: fabZ (IAR37_09630).
4. But-2-enoyl-[acyl-carrier protein] <=> Butyryl-[acp]. Butyryl-[acp] + NAD+ <=> But-2-enoyl-[acyl-carrier protein] + NADH + H+ (R04429, EC 1.3.1.9). Catalysed by enoyl-[acyl-carrier protein] reductase I: fabI (IAR37_02565), fabI (IAR37_05355). Alternatively: Butyryl-[acp] + NADP+ <=> But-2-enoyl-[acyl-carrier protein] + NADPH + H+ (R04430, EC 1.3.1.10). Catalysed by enoyl-[acyl-carrier protein] reductase I: fabI.
5. Butyryl-[acp] + Malonyl-[acyl-carrier protein] <=> 3-Oxohexanoyl-[acp]. Butyryl-[acp] + Malonyl-[acyl-carrier protein] <=> 3-Oxohexanoyl-[acp] + CO2 + Acyl-carrier protein (R04952, EC 2.3.1.179, 2.3.1.41). Catalysed by 3-oxoacyl-[acyl-carrier-protein] synthase I: fabB; 3-oxoacyl-[acyl-carrier-protein] synthase II: fabF, IAR37_07675, IAR37_07680.
6. 3-Oxohexanoyl-[acp] <=> (3R)-3-Hydroxyhexanoyl-[acyl-carrier protein]. (3R)-3-Hydroxyhexanoyl-[acyl-carrier protein] + NADP+ <=> 3-Oxohexanoyl-[acp] + NADPH + H+ (R04953, EC 1.1.1.100). Catalysed by 3-oxoacyl-[acyl-carrier protein] reductase: fabG, IAR37_08200, IAR37_09310, IAR37_12950, IAR37_16090, IAR37_18995, IAR37_22780.
7. (3R)-3-Hydroxyhexanoyl-[acyl-carrier protein] <=> trans-Hex-2-enoyl-[acp]. (3R)-3-Hydroxyhexanoyl-[acyl-carrier protein] <=> trans-Hex-2-enoyl-[acp] + H2O (R04954, EC 4.2.1.59). Catalysed by 3-hydroxyacyl-[acyl-carrier protein] dehydratase / trans-2-decenoyl-[acyl-carrier protein] isomerase: fabA; 3-hydroxyacyl-[acyl-carrier-protein] dehydratase: fabZ.
8. trans-Hex-2-enoyl-[acp] <=> Hexanoyl-[acp]. Hexanoyl-[acp] + NAD+ <=> trans-Hex-2-enoyl-[acp] + NADH + H+ (R04955, EC 1.3.1.9). Catalysed by enoyl-[acyl-carrier protein] reductase I: fabI. Alternatively: Hexanoyl-[acp] + NADP+ <=> trans-Hex-2-enoyl-[acp] + NADPH + H+ (R04956, EC 1.3.1.10). Catalysed by enoyl-[acyl-carrier protein] reductase I: fabI.
9. Hexanoyl-[acp] + Malonyl-[acyl-carrier protein] <=> 3-Oxooctanoyl-[acp]. Hexanoyl-[acp] + Malonyl-[acyl-carrier protein] <=> 3-Oxooctanoyl-[acp] + CO2 + Acyl-carrier protein (R04957, EC 2.3.1.179, 2.3.1.41). Catalysed by 3-oxoacyl-[acyl-carrier-protein] synthase I: fabB; 3-oxoacyl-[acyl-carrier-protein] synthase II: fabF, IAR37_07675, IAR37_07680.
10. 3-Oxooctanoyl-[acp] <=> (3R)-3-Hydroxyoctanoyl-[acyl-carrier protein]. (3R)-3-Hydroxyoctanoyl-[acyl-carrier protein] + NADP+ <=> 3-Oxooctanoyl-[acp] + NADPH + H+ (R04536, EC 1.1.1.100). Catalysed by 3-oxoacyl-[acyl-carrier protein] reductase: fabG, IAR37_08200, IAR37_09310, IAR37_12950, IAR37_16090, IAR37_18995, IAR37_22780.
11. (3R)-3-Hydroxyoctanoyl-[acyl-carrier protein] <=> trans-Oct-2-enoyl-[acp]. (3R)-3-Hydroxyoctanoyl-[acyl-carrier protein] <=> trans-Oct-2-enoyl-[acp] + H2O (R04537, EC 4.2.1.59). Catalysed by 3-hydroxyacyl-[acyl-carrier protein] dehydratase / trans-2-decenoyl-[acyl-carrier protein] isomerase: fabA; 3-hydroxyacyl-[acyl-carrier-protein] dehydratase: fabZ.
12. trans-Oct-2-enoyl-[acp] <=> Octanoyl-[acp]. Octanoyl-[acp] + NAD+ <=> trans-Oct-2-enoyl-[acp] + NADH + H+ (R04958, EC 1.3.1.9). Catalysed by enoyl-[acyl-carrier protein] reductase I: fabI. Alternatively: Octanoyl-[acp] + NADP+ <=> trans-Oct-2-enoyl-[acp] + NADPH + H+ (R04959, EC 1.3.1.10). Catalysed by enoyl-[acyl-carrier protein] reductase I: fabI.
13. Octanoyl-[acp] + Malonyl-[acyl-carrier protein] <=> 3-Oxodecanoyl-[acp]. Octanoyl-[acp] + Malonyl-[acyl-carrier protein] <=> 3-Oxodecanoyl-[acp] + CO2 + Acyl-carrier protein (R04960, EC 2.3.1.179, 2.3.1.41). Catalysed by 3-oxoacyl-[acyl-carrier-protein] synthase I: fabB; 3-oxoacyl-[acyl-carrier-protein] synthase II: fabF, IAR37_07675, IAR37_07680.
14. 3-Oxodecanoyl-[acp] <=> (3R)-3-Hydroxydecanoyl-[acyl-carrier protein]. (3R)-3-Hydroxydecanoyl-[acyl-carrier protein] + NADP+ <=> 3-Oxodecanoyl-[acp] + NADPH (R04534, EC 1.1.1.100). Catalysed by 3-oxoacyl-[acyl-carrier protein] reductase: fabG, IAR37_08200, IAR37_09310, IAR37_12950, IAR37_16090, IAR37_18995, IAR37_22780.
15. (3R)-3-Hydroxydecanoyl-[acyl-carrier protein] <=> trans-Dec-2-enoyl-[acp]. (3R)-3-Hydroxydecanoyl-[acyl-carrier protein] <=> trans-Dec-2-enoyl-[acp] + H2O (R04535, EC 4.2.1.59). Catalysed by 3-hydroxyacyl-[acyl-carrier protein] dehydratase / trans-2-decenoyl-[acyl-carrier protein] isomerase: fabA; 3-hydroxyacyl-[acyl-carrier-protein] dehydratase: fabZ.
16. trans-Dec-2-enoyl-[acp] <=> Decanoyl-[acp]. Decanoyl-[acp] + NAD+ <=> trans-Dec-2-enoyl-[acp] + NADH + H+ (R04961, EC 1.3.1.9). Catalysed by enoyl-[acyl-carrier protein] reductase I: fabI. Alternatively: Decanoyl-[acp] + NADP+ <=> trans-Dec-2-enoyl-[acp] + NADPH + H+ (R04962, EC 1.3.1.10). Catalysed by enoyl-[acyl-carrier protein] reductase I: fabI.
17. Decanoyl-[acp] + Malonyl-[acyl-carrier protein] <=> 3-Oxododecanoyl-[acp]. Decanoyl-[acp] + Malonyl-[acyl-carrier protein] <=> 3-Oxododecanoyl-[acp] + CO2 + Acyl-carrier protein (R04963, EC 2.3.1.179, 2.3.1.41). Catalysed by 3-oxoacyl-[acyl-carrier-protein] synthase I: fabB; 3-oxoacyl-[acyl-carrier-protein] synthase II: fabF, IAR37_07675, IAR37_07680.
18. 3-Oxododecanoyl-[acp] <=> (3R)-3-Hydroxydodecanoyl-[acyl-carrier protein]. (3R)-3-Hydroxydodecanoyl-[acyl-carrier protein] + NADP+ <=> 3-Oxododecanoyl-[acp] + NADPH + H+ (R04964, EC 1.1.1.100). Catalysed by 3-oxoacyl-[acyl-carrier protein] reductase: fabG, IAR37_08200, IAR37_09310, IAR37_12950, IAR37_16090, IAR37_18995, IAR37_22780.
19. (3R)-3-Hydroxydodecanoyl-[acyl-carrier protein] <=> trans-Dodec-2-enoyl-[acp]. (3R)-3-Hydroxydodecanoyl-[acyl-carrier protein] <=> trans-Dodec-2-enoyl-[acp] + H2O (R04965, EC 4.2.1.59). Catalysed by 3-hydroxyacyl-[acyl-carrier protein] dehydratase / trans-2-decenoyl-[acyl-carrier protein] isomerase: fabA; 3-hydroxyacyl-[acyl-carrier-protein] dehydratase: fabZ.
20. trans-Dodec-2-enoyl-[acp] <=> Dodecanoyl-[acyl-carrier protein]. Dodecanoyl-[acyl-carrier protein] + NAD+ <=> trans-Dodec-2-enoyl-[acp] + NADH + H+ (R04724, EC 1.3.1.9). Catalysed by enoyl-[acyl-carrier protein] reductase I: fabI. Alternatively: Dodecanoyl-[acyl-carrier protein] + NADP+ <=> trans-Dodec-2-enoyl-[acp] + NADPH + H+ (R04725, EC 1.3.1.10). Catalysed by enoyl-[acyl-carrier protein] reductase I: fabI.
21. Dodecanoyl-[acyl-carrier protein] + Malonyl-[acyl-carrier protein] <=> 3-Oxotetradecanoyl-[acp]. Dodecanoyl-[acyl-carrier protein] + Malonyl-[acyl-carrier protein] <=> 3-Oxotetradecanoyl-[acp] + CO2 + Acyl-carrier protein (R04726, EC 2.3.1.179, 2.3.1.41). Catalysed by 3-oxoacyl-[acyl-carrier-protein] synthase I: fabB; 3-oxoacyl-[acyl-carrier-protein] synthase II: fabF, IAR37_07675, IAR37_07680.
22. 3-Oxotetradecanoyl-[acp] <=> (3R)-3-Hydroxytetradecanoyl-[acyl-carrier protein]. (3R)-3-Hydroxytetradecanoyl-[acyl-carrier protein] + NADP+ <=> 3-Oxotetradecanoyl-[acp] + NADPH + H+ (R04566, EC 1.1.1.100). Catalysed by 3-oxoacyl-[acyl-carrier protein] reductase: fabG, IAR37_08200, IAR37_09310, IAR37_12950, IAR37_16090, IAR37_18995, IAR37_22780.
23. (3R)-3-Hydroxytetradecanoyl-[acyl-carrier protein] <=> trans-Tetradec-2-enoyl-[acp]. (3R)-3-Hydroxytetradecanoyl-[acyl-carrier protein] <=> trans-Tetradec-2-enoyl-[acp] + H2O (R04568, EC 4.2.1.59). Catalysed by 3-hydroxyacyl-[acyl-carrier protein] dehydratase / trans-2-decenoyl-[acyl-carrier protein] isomerase: fabA; 3-hydroxyacyl-[acyl-carrier-protein] dehydratase: fabZ.
24. trans-Tetradec-2-enoyl-[acp] <=> Tetradecanoyl-[acp]. Tetradecanoyl-[acp] + NAD+ <=> trans-Tetradec-2-enoyl-[acp] + NADH + H+ (R04966, EC 1.3.1.9). Catalysed by enoyl-[acyl-carrier protein] reductase I: fabI. Alternatively: Tetradecanoyl-[acp] + NADP+ <=> trans-Tetradec-2-enoyl-[acp] + NADPH + H+ (R04967, EC 1.3.1.10). Catalysed by enoyl-[acyl-carrier protein] reductase I: fabI.
25. Tetradecanoyl-[acp] + Malonyl-[acyl-carrier protein] <=> 3-Oxohexadecanoyl-[acp]. Tetradecanoyl-[acp] + Malonyl-[acyl-carrier protein] <=> 3-Oxohexadecanoyl-[acp] + CO2 + Acyl-carrier protein (R04968, EC 2.3.1.179, 2.3.1.41). Catalysed by 3-oxoacyl-[acyl-carrier-protein] synthase I: fabB; 3-oxoacyl-[acyl-carrier-protein] synthase II: fabF, IAR37_07675, IAR37_07680.
26. 3-Oxohexadecanoyl-[acp] <=> (3R)-3-Hydroxypalmitoyl-[acyl-carrier protein]. (3R)-3-Hydroxypalmitoyl-[acyl-carrier protein] + NADP+ <=> 3-Oxohexadecanoyl-[acp] + NADPH + H+ (R04543, EC 1.1.1.100). Catalysed by 3-oxoacyl-[acyl-carrier protein] reductase: fabG, IAR37_08200, IAR37_09310, IAR37_12950, IAR37_16090, IAR37_18995, IAR37_22780.
27. (3R)-3-Hydroxypalmitoyl-[acyl-carrier protein] <=> trans-Hexadec-2-enoyl-[acp]. (3R)-3-Hydroxypalmitoyl-[acyl-carrier protein] <=> trans-Hexadec-2-enoyl-[acp] + H2O (R04544, EC 4.2.1.59). Catalysed by 3-hydroxyacyl-[acyl-carrier protein] dehydratase / trans-2-decenoyl-[acyl-carrier protein] isomerase: fabA; 3-hydroxyacyl-[acyl-carrier-protein] dehydratase: fabZ.
28. trans-Hexadec-2-enoyl-[acp] <=> Hexadecanoyl-[acp]. Hexadecanoyl-[acp] + NAD+ <=> trans-Hexadec-2-enoyl-[acp] + NADH + H+ (R04969, EC 1.3.1.9). Catalysed by enoyl-[acyl-carrier protein] reductase I: fabI. Alternatively: Hexadecanoyl-[acp] + NADP+ <=> trans-Hexadec-2-enoyl-[acp] + NADPH + H+ (R04970, EC 1.3.1.10). Catalysed by enoyl-[acyl-carrier protein] reductase I: fabI.

## beta-Oxidation (module M00087, complete in this genome)
1. Palmitoyl-CoA <=> trans-Hexadec-2-enoyl-CoA. Palmitoyl-CoA + FAD <=> trans-Hexadec-2-enoyl-CoA + FADH2 (R01279, EC 1.3.8.7). Catalysed by acyl-CoA dehydrogenase: IAR37_12050, IAR37_19840.
2. trans-Hexadec-2-enoyl-CoA <=> (S)-3-Hydroxyhexadecanoyl-CoA. (S)-3-Hydroxyhexadecanoyl-CoA <=> trans-Hexadec-2-enoyl-CoA + H2O (R04738, EC 4.2.1.17). Catalysed by enoyl-CoA hydratase: IAR37_02690; 3-hydroxyacyl-CoA dehydrogenase / enoyl-CoA hydratase / 3-hydroxybutyryl-CoA epimerase: IAR37_15995.
3. (S)-3-Hydroxyhexadecanoyl-CoA <=> 3-Oxopalmitoyl-CoA. (S)-3-Hydroxyhexadecanoyl-CoA + NAD+ <=> 3-Oxopalmitoyl-CoA + NADH + H+ (R04737, EC 1.1.1.35). Catalysed by 3-hydroxyacyl-CoA dehydrogenase / enoyl-CoA hydratase / 3-hydroxybutyryl-CoA epimerase: IAR37_15995.
4. 3-Oxopalmitoyl-CoA <=> Tetradecanoyl-CoA + Acetyl-CoA. Tetradecanoyl-CoA + Acetyl-CoA <=> CoA + 3-Oxopalmitoyl-CoA (R03991, EC 2.3.1.16). Catalysed by acetyl-CoA acyltransferase: IAR37_21505.
5. Tetradecanoyl-CoA <=> trans-Tetradec-2-enoyl-CoA. Tetradecanoyl-CoA + FAD <=> trans-Tetradec-2-enoyl-CoA + FADH2 (R03990, EC 1.3.8.7). Catalysed by acyl-CoA dehydrogenase: IAR37_12050, IAR37_19840.
6. trans-Tetradec-2-enoyl-CoA <=> (S)-3-Hydroxytetradecanoyl-CoA. (S)-3-Hydroxytetradecanoyl-CoA <=> trans-Tetradec-2-enoyl-CoA + H2O (R04740, EC 4.2.1.17). Catalysed by enoyl-CoA hydratase: IAR37_02690; 3-hydroxyacyl-CoA dehydrogenase / enoyl-CoA hydratase / 3-hydroxybutyryl-CoA epimerase: IAR37_15995.
7. (S)-3-Hydroxytetradecanoyl-CoA <=> 3-Oxotetradecanoyl-CoA. (S)-3-Hydroxytetradecanoyl-CoA + NAD+ <=> 3-Oxotetradecanoyl-CoA + NADH (R04739, EC 1.1.1.35). Catalysed by 3-hydroxyacyl-CoA dehydrogenase / enoyl-CoA hydratase / 3-hydroxybutyryl-CoA epimerase: IAR37_15995.
8. 3-Oxotetradecanoyl-CoA <=> Lauroyl-CoA + Acetyl-CoA. Lauroyl-CoA + Acetyl-CoA <=> CoA + 3-Oxotetradecanoyl-CoA (R03858, EC 2.3.1.16). Catalysed by acetyl-CoA acyltransferase: IAR37_21505.
9. Lauroyl-CoA <=> 2-trans-Dodecenoyl-CoA. Lauroyl-CoA + FAD <=> 2-trans-Dodecenoyl-CoA + FADH2 (R03857, EC 1.3.8.7). Catalysed by acyl-CoA dehydrogenase: IAR37_12050, IAR37_19840.
10. 2-trans-Dodecenoyl-CoA <=> (S)-3-Hydroxydodecanoyl-CoA. (S)-3-Hydroxydodecanoyl-CoA <=> 2-trans-Dodecenoyl-CoA + H2O (R04170, EC 4.2.1.17). Catalysed by enoyl-CoA hydratase: IAR37_02690; 3-hydroxyacyl-CoA dehydrogenase / enoyl-CoA hydratase / 3-hydroxybutyryl-CoA epimerase: IAR37_15995.
11. (S)-3-Hydroxydodecanoyl-CoA <=> 3-Oxododecanoyl-CoA. (S)-3-Hydroxydodecanoyl-CoA + NAD+ <=> 3-Oxododecanoyl-CoA + NADH + H+ (R04741, EC 1.1.1.35). Catalysed by 3-hydroxyacyl-CoA dehydrogenase / enoyl-CoA hydratase / 3-hydroxybutyryl-CoA epimerase: IAR37_15995.
12. 3-Oxododecanoyl-CoA <=> Decanoyl-CoA + Acetyl-CoA. Decanoyl-CoA + Acetyl-CoA <=> CoA + 3-Oxododecanoyl-CoA (R04742, EC 2.3.1.16). Catalysed by acetyl-CoA acyltransferase: IAR37_21505.
13. Decanoyl-CoA <=> trans-Dec-2-enoyl-CoA. Decanoyl-CoA + FAD <=> trans-Dec-2-enoyl-CoA + FADH2 (R04754, EC 1.3.8.7). Catalysed by acyl-CoA dehydrogenase: IAR37_12050, IAR37_19840.
14. trans-Dec-2-enoyl-CoA <=> (S)-Hydroxydecanoyl-CoA. (S)-Hydroxydecanoyl-CoA <=> trans-Dec-2-enoyl-CoA + H2O (R04744, EC 4.2.1.17). Catalysed by enoyl-CoA hydratase: IAR37_02690; 3-hydroxyacyl-CoA dehydrogenase / enoyl-CoA hydratase / 3-hydroxybutyryl-CoA epimerase: IAR37_15995.
15. (S)-Hydroxydecanoyl-CoA <=> 3-Oxodecanoyl-CoA. Reaction R04743. No gene is listed for this step.
16. 3-Oxodecanoyl-CoA <=> Octanoyl-CoA + Acetyl-CoA. Octanoyl-CoA + Acetyl-CoA <=> CoA + 3-Oxodecanoyl-CoA (R03778, EC 2.3.1.16). Catalysed by acetyl-CoA acyltransferase: IAR37_21505.
17. Octanoyl-CoA <=> trans-Oct-2-enoyl-CoA. Octanoyl-CoA + FAD <=> trans-Oct-2-enoyl-CoA + FADH2 (R03777, EC 1.3.8.7). Catalysed by acyl-CoA dehydrogenase: IAR37_12050, IAR37_19840.
18. trans-Oct-2-enoyl-CoA <=> (S)-3-Hydroxyoctanoyl-CoA. (S)-3-Hydroxyoctanoyl-CoA <=> trans-Oct-2-enoyl-CoA + H2O (R04746, EC 4.2.1.17). Catalysed by enoyl-CoA hydratase: IAR37_02690; 3-hydroxyacyl-CoA dehydrogenase / enoyl-CoA hydratase / 3-hydroxybutyryl-CoA epimerase: IAR37_15995.
19. (S)-3-Hydroxyoctanoyl-CoA <=> 3-Oxooctanoyl-CoA. (S)-3-Hydroxyoctanoyl-CoA + NAD+ <=> 3-Oxooctanoyl-CoA + NADH + H+ (R04745, EC 1.1.1.35). Catalysed by 3-hydroxyacyl-CoA dehydrogenase / enoyl-CoA hydratase / 3-hydroxybutyryl-CoA epimerase: IAR37_15995.
20. 3-Oxooctanoyl-CoA <=> Hexanoyl-CoA + Acetyl-CoA. Hexanoyl-CoA + Acetyl-CoA <=> CoA + 3-Oxooctanoyl-CoA (R04747, EC 2.3.1.16). Catalysed by acetyl-CoA acyltransferase: IAR37_21505.
21. Hexanoyl-CoA <=> trans-Hex-2-enoyl-CoA. Hexanoyl-CoA + FAD <=> trans-Hex-2-enoyl-CoA + FADH2 (R04751, EC 1.3.8.1, 1.3.8.7). Catalysed by butyryl-CoA dehydrogenase: IAR37_15585; acyl-CoA dehydrogenase: IAR37_12050, IAR37_19840.
22. trans-Hex-2-enoyl-CoA <=> (S)-Hydroxyhexanoyl-CoA. (S)-Hydroxyhexanoyl-CoA <=> trans-Hex-2-enoyl-CoA + H2O (R04749, EC 4.2.1.17). Catalysed by enoyl-CoA hydratase: IAR37_02690; 3-hydroxyacyl-CoA dehydrogenase / enoyl-CoA hydratase / 3-hydroxybutyryl-CoA epimerase: IAR37_15995.
23. (S)-Hydroxyhexanoyl-CoA <=> 3-Oxohexanoyl-CoA. (S)-Hydroxyhexanoyl-CoA + NAD+ <=> 3-Oxohexanoyl-CoA + NADH + H+ (R04748, EC 1.1.1.35). Catalysed by 3-hydroxyacyl-CoA dehydrogenase / enoyl-CoA hydratase / 3-hydroxybutyryl-CoA epimerase: IAR37_15995.
24. 3-Oxohexanoyl-CoA <=> Butanoyl-CoA + Acetyl-CoA. Acetyl-CoA + Butanoyl-CoA <=> CoA + 3-Oxohexanoyl-CoA (R01177, EC 2.3.1.16, 2.3.1.9). Catalysed by acetyl-CoA C-acetyltransferase: IAR37_00505, IAR37_15590, IAR37_15990, IAR37_21505.
25. Butanoyl-CoA <=> Crotonoyl-CoA. Butanoyl-CoA + FAD <=> FADH2 + Crotonoyl-CoA (R01175, EC 1.3.8.1, 1.3.8.7). Catalysed by butyryl-CoA dehydrogenase: IAR37_15585; acyl-CoA dehydrogenase: IAR37_12050, IAR37_19840.
26. Crotonoyl-CoA <=> (S)-3-Hydroxybutanoyl-CoA. (S)-3-Hydroxybutanoyl-CoA <=> Crotonoyl-CoA + H2O (R03026, EC 4.2.1.150, 4.2.1.17). Catalysed by enoyl-CoA hydratase: IAR37_02690; short-chain-enoyl-CoA hydratase: IAR37_01890, IAR37_21495; 3-hydroxyacyl-CoA dehydrogenase / enoyl-CoA hydratase / 3-hydroxybutyryl-CoA epimerase: IAR37_15995.
27. (S)-3-Hydroxybutanoyl-CoA <=> Acetoacetyl-CoA. (S)-3-Hydroxybutanoyl-CoA + NAD+ <=> Acetoacetyl-CoA + NADH + H+ (R01975, EC 1.1.1.35). Catalysed by 3-hydroxyacyl-CoA dehydrogenase / enoyl-CoA hydratase / 3-hydroxybutyryl-CoA epimerase: IAR37_15995.
28. Acetoacetyl-CoA <=> Acetyl-CoA. 2 Acetyl-CoA <=> CoA + Acetoacetyl-CoA (R00238, EC 2.3.1.16, 2.3.1.9). Catalysed by acetyl-CoA C-acetyltransferase: IAR37_00505, IAR37_15590, IAR37_15990, IAR37_21505.

## Citrate cycle (TCA cycle, Krebs cycle) (module M00009, complete in this genome)
1. Acetyl-CoA + Oxaloacetate <=> Citrate. Citrate + CoA <=> Acetyl-CoA + H2O + Oxaloacetate (R00351, EC 2.3.3.1). Catalysed by citrate synthase: IAR37_09300, IAR37_09305, gltA (IAR37_09610).
2. Citrate <=> Isocitrate. Citrate <=> cis-Aconitate + H2O (R01325, EC 4.2.1.3). Catalysed by aconitate hydratase A / 2-methylisocitrate dehydratase: acnA (IAR37_03205). Then: Isocitrate <=> cis-Aconitate + H2O (R01900, EC 4.2.1.3). Catalysed by aconitate hydratase A / 2-methylisocitrate dehydratase: acnA. Alternatively: Citrate <=> Isocitrate (R01324, EC 4.2.1.3). Catalysed by aconitate hydratase A / 2-methylisocitrate dehydratase: acnA.
3. Isocitrate <=> 2-Oxoglutarate. Isocitrate + NADP+ <=> Oxalosuccinate + NADPH + H+ (R01899, EC 1.1.1.42). Catalysed by isocitrate dehydrogenase: IAR37_09850. Then: Oxalosuccinate <=> 2-Oxoglutarate + CO2 (R00268, EC 1.1.1.42). Catalysed by isocitrate dehydrogenase: IAR37_09850. Alternatively: Isocitrate + NADP+ <=> 2-Oxoglutarate + CO2 + NADPH + H+ (R00267, EC 1.1.1.42). Catalysed by isocitrate dehydrogenase: IAR37_09850.
4. 2-Oxoglutarate + Enzyme N6-(lipoyl)lysine => [Dihydrolipoyllysine-residue succinyltransferase] S-succinyldihydrolipoyllysine. 2-Oxoglutarate + Thiamin diphosphate <=> 3-Carboxy-1-hydroxypropyl-ThPP + CO2 (R00621, EC 1.2.4.2). Catalysed by 2-oxoglutarate dehydrogenase E1 component: IAR37_01535. Then: 3-Carboxy-1-hydroxypropyl-ThPP + Enzyme N6-(lipoyl)lysine <=> [Dihydrolipoyllysine-residue succinyltransferase] S-succinyldihydrolipoyllysine + Thiamin diphosphate (R03316, EC 1.2.4.2). Catalysed by 2-oxoglutarate dehydrogenase E1 component: IAR37_01535. Alternatively: 2-Oxoglutarate + Enzyme N6-(lipoyl)lysine <=> [Dihydrolipoyllysine-residue succinyltransferase] S-succinyldihydrolipoyllysine + CO2 (R01700, EC 1.2.4.2). Catalysed by 2-oxoglutarate dehydrogenase E1 component: IAR37_01535.
5. [Dihydrolipoyllysine-residue succinyltransferase] S-succinyldihydrolipoyllysine => Succinyl-CoA + Enzyme N6-(dihydrolipoyl)lysine. Succinyl-CoA + Enzyme N6-(dihydrolipoyl)lysine <=> CoA + [Dihydrolipoyllysine-residue succinyltransferase] S-succinyldihydrolipoyllysine (R02570, EC 2.3.1.61). Catalysed by 2-oxoglutarate dehydrogenase E2 component (dihydrolipoamide succinyltransferase): odhB (IAR37_01530).
6. Enzyme N6-(dihydrolipoyl)lysine <=> Enzyme N6-(lipoyl)lysine. Enzyme N6-(dihydrolipoyl)lysine + NAD+ <=> Enzyme N6-(lipoyl)lysine + NADH + H+ (R07618, EC 1.8.1.4). Catalysed by dihydrolipoyl dehydrogenase: IAR37_01510, lpdA (IAR37_09500), lpdA (IAR37_18490).
7. Succinyl-CoA <=> Succinate. ATP + Succinate + CoA <=> ADP + Orthophosphate + Succinyl-CoA (R00405, EC 6.2.1.5). Catalysed by succinyl-CoA synthetase alpha subunit: sucD (IAR37_01540); succinyl-CoA synthetase beta subunit: sucC (IAR37_01545). Alternatively: Succinyl-CoA + Acetate <=> Acetyl-CoA + Succinate (R10343, EC 2.8.3.18). Catalysed by succinyl-CoA:acetate CoA-transferase: IAR37_09085.
8. Succinate <=> Fumarate. Quinone + Succinate <=> Hydroquinone + Fumarate (R02164, EC 1.3.5.1). Catalysed by succinate dehydrogenase flavoprotein subunit: IAR37_01435; succinate dehydrogenase iron-sulfur subunit: IAR37_01430; succinate dehydrogenase cytochrome b subunit: sdhC (IAR37_01445); succinate dehydrogenase membrane anchor subunit: sdhD (IAR37_01440).
9. Fumarate <=> (S)-Malate. (S)-Malate <=> Fumarate + H2O (R01082, EC 4.2.1.2). Catalysed by fumarate hydratase, class I: IAR37_08205; fumarate hydratase, class II: fumC (IAR37_20080).
10. (S)-Malate <=> Oxaloacetate. (S)-Malate + NAD+ <=> Oxaloacetate + NADH + H+ (R00342, EC 1.1.1.37). Catalysed by malate dehydrogenase: mdh (IAR37_01550).

## Pentose phosphate pathway (Pentose phosphate cycle) (module M00004, complete in this genome)
1. beta-D-Glucose 6-phosphate <=> D-Glucono-1,5-lactone 6-phosphate. beta-D-Glucose 6-phosphate + NADP+ <=> D-Glucono-1,5-lactone 6-phosphate + NADPH + H+ (R02736, EC 1.1.1.363, 1.1.1.49). Catalysed by glucose-6-phosphate 1-dehydrogenase: zwf (IAR37_16085). Alternatively: beta-D-Glucose 6-phosphate + NAD+ <=> D-Glucono-1,5-lactone 6-phosphate + NADH + H+ (R10907, EC 1.1.1.363). Catalysed by glucose-6-phosphate 1-dehydrogenase: zwf.
2. D-Glucono-1,5-lactone 6-phosphate <=> 6-Phospho-D-gluconate. D-Glucono-1,5-lactone 6-phosphate + H2O <=> 6-Phospho-D-gluconate (R02035, EC 3.1.1.31). Catalysed by 6-phosphogluconolactonase: pgl (IAR37_16080).
3. 6-Phospho-D-gluconate <=> D-Ribulose 5-phosphate. 6-Phospho-D-gluconate + NADP+ <=> D-Ribulose 5-phosphate + CO2 + NADPH + H+ (R01528, EC 1.1.1.44). Catalysed by 6-phosphogluconate dehydrogenase: gndA (IAR37_14770). Alternatively: 6-Phospho-D-gluconate + NAD+ <=> D-Ribulose 5-phosphate + CO2 + NADH + H+ (R10221, EC 1.1.1.343). Catalysed by 6-phosphogluconate dehydrogenase: gndA.
4. D-Ribulose 5-phosphate <=> D-Xylulose 5-phosphate (R01529, EC 5.1.3.1). Catalysed by ribulose-phosphate 3-epimerase: IAR37_07660.
5. From the product of step 3: D-Ribulose 5-phosphate <=> D-Ribose 5-phosphate. D-Ribose 5-phosphate <=> D-Ribulose 5-phosphate (R01056, EC 5.3.1.6). Catalysed by ribose 5-phosphate isomerase A: rpiA (IAR37_09355); ribose 5-phosphate isomerase B: rpiB (IAR37_21405).
6. D-Ribose 5-phosphate + D-Xylulose 5-phosphate <=> Sedoheptulose 7-phosphate + D-Glyceraldehyde 3-phosphate. Sedoheptulose 7-phosphate + D-Glyceraldehyde 3-phosphate <=> D-Ribose 5-phosphate + D-Xylulose 5-phosphate (R01641, EC 2.2.1.1). Catalysed by transketolase: tkt (IAR37_00295), tkt (IAR37_20620).
7. Sedoheptulose 7-phosphate + D-Glyceraldehyde 3-phosphate <=> D-Erythrose 4-phosphate + D-Fructose 6-phosphate (R08575, EC 2.2.1.2). Catalysed by transaldolase: fsa (IAR37_00660).
8. D-Erythrose 4-phosphate + D-Xylulose 5-phosphate <=> D-Fructose 6-phosphate + D-Glyceraldehyde 3-phosphate. D-Fructose 6-phosphate + D-Glyceraldehyde 3-phosphate <=> D-Erythrose 4-phosphate + D-Xylulose 5-phosphate (R01067, EC 2.2.1.1). Catalysed by transketolase: tkt.
9. D-Fructose 6-phosphate <=> alpha-D-Glucose 6-phosphate. alpha-D-Glucose 6-phosphate <=> D-Fructose 6-phosphate (R13199, EC 5.3.1.9). Catalysed by glucose-6-phosphate isomerase: pgi (IAR37_04525).
10. alpha-D-Glucose 6-phosphate <=> beta-D-Glucose 6-phosphate (R02739, EC 5.3.1.9). Catalysed by glucose-6-phosphate isomerase: pgi.

## Valine/isoleucine biosynthesis, pyruvate => valine / 2-oxobutanoate => isoleucine (module M00019, complete in this genome)
1. Pyruvate <=> (S)-2-Acetolactate. (S)-2-Acetolactate + CO2 <=> 2 Pyruvate (R00226, EC 2.2.1.6). Catalysed by acetolactate synthase I/II/III large subunit: IAR37_10765, IAR37_12360, IAR37_19835, IAR37_21285; acetolactate synthase I/III small subunit: ilvN (IAR37_10760).
2. (S)-2-Acetolactate <=> 3-Hydroxy-3-methyl-2-oxobutanoic acid (R05071, EC 1.1.1.86). Catalysed by ketol-acid reductoisomerase: ilvC (IAR37_10720).
3. 3-Hydroxy-3-methyl-2-oxobutanoic acid => (R)-2,3-Dihydroxy-3-methylbutanoate. (R)-2,3-Dihydroxy-3-methylbutanoate + NADP+ <=> 3-Hydroxy-3-methyl-2-oxobutanoic acid + NADPH + H+ (R04440, EC 1.1.1.86). Catalysed by ketol-acid reductoisomerase: ilvC.
  Alternative to steps 2-3: (S)-2-Acetolactate => (R)-2,3-Dihydroxy-3-methylbutanoate. (R)-2,3-Dihydroxy-3-methylbutanoate + NADP+ <=> (S)-2-Acetolactate + NADPH + H+ (R04439, EC 1.1.1.86). Catalysed by ketol-acid reductoisomerase: ilvC.
4. (R)-2,3-Dihydroxy-3-methylbutanoate <=> 3-Methyl-2-oxobutanoic acid. (R)-2,3-Dihydroxy-3-methylbutanoate <=> 3-Methyl-2-oxobutanoic acid + H2O (R04441, EC 4.2.1.9). Catalysed by dihydroxy-acid dehydratase: ilvD (IAR37_03250).
5. 3-Methyl-2-oxobutanoic acid <=> L-Valine. L-Valine + 2-Oxoglutarate <=> 3-Methyl-2-oxobutanoic acid + L-Glutamate (R01214, EC 2.6.1.42). Catalysed by branched-chain amino acid aminotransferase: IAR37_11480, IAR37_17445.
6. New starting compound: 2-Oxobutanoate <=> (S)-2-Aceto-2-hydroxybutanoate. Pyruvate + 2-Oxobutanoate <=> (S)-2-Aceto-2-hydroxybutanoate + CO2 (R08648, EC 2.2.1.6). Catalysed by acetolactate synthase I/II/III large subunit: IAR37_10765, IAR37_12360, IAR37_19835, IAR37_21285; acetolactate synthase I/III small subunit: ilvN.
7. (S)-2-Aceto-2-hydroxybutanoate <=> (R)-3-Hydroxy-3-methyl-2-oxopentanoate (R05069, EC 1.1.1.86). Catalysed by ketol-acid reductoisomerase: ilvC.
8. (R)-3-Hydroxy-3-methyl-2-oxopentanoate => (R)-2,3-Dihydroxy-3-methylpentanoate. (R)-2,3-Dihydroxy-3-methylpentanoate + NADP+ <=> (R)-3-Hydroxy-3-methyl-2-oxopentanoate + NADPH + H+ (R05068, EC 1.1.1.86). Catalysed by ketol-acid reductoisomerase: ilvC.
9. (R)-2,3-Dihydroxy-3-methylpentanoate <=> (S)-3-Methyl-2-oxopentanoic acid. (R)-2,3-Dihydroxy-3-methylpentanoate <=> (S)-3-Methyl-2-oxopentanoic acid + H2O (R05070, EC 4.2.1.9). Catalysed by dihydroxy-acid dehydratase: ilvD.
10. (S)-3-Methyl-2-oxopentanoic acid <=> L-Isoleucine. L-Isoleucine + 2-Oxoglutarate <=> (S)-3-Methyl-2-oxopentanoic acid + L-Glutamate (R02199, EC 2.6.1.42). Catalysed by branched-chain amino acid aminotransferase: IAR37_11480, IAR37_17445.

## De novo purine biosynthesis, PRPP + glutamine => IMP (module M00048, complete in this genome)
1. 5-Phospho-alpha-D-ribose 1-diphosphate + L-Glutamine <=> 5-Phosphoribosylamine. 5-Phosphoribosylamine + Diphosphate + L-Glutamate <=> L-Glutamine + 5-Phospho-alpha-D-ribose 1-diphosphate + H2O (R01072, EC 2.4.2.14). Catalysed by amidophosphoribosyltransferase: IAR37_05490.
2. 5-Phosphoribosylamine <=> 5'-Phosphoribosylglycinamide. ATP + 5-Phosphoribosylamine + Glycine <=> ADP + Orthophosphate + 5'-Phosphoribosylglycinamide (R04144, EC 6.3.4.13). Catalysed by phosphoribosylamine---glycine ligase: purD (IAR37_05325).
3. 5'-Phosphoribosylglycinamide <=> 5'-Phosphoribosyl-N-formylglycinamide. 10-Formyltetrahydrofolate + 5'-Phosphoribosylglycinamide <=> Tetrahydrofolate + 5'-Phosphoribosyl-N-formylglycinamide (R04325, EC 2.1.2.2). Catalysed by phosphoribosylglycinamide formyltransferase 1: IAR37_06675.
4. 5'-Phosphoribosyl-N-formylglycinamide <=> 2-(Formamido)-N1-(5'-phosphoribosyl)acetamidine. ATP + 5'-Phosphoribosyl-N-formylglycinamide + L-Glutamine + H2O <=> ADP + Orthophosphate + 2-(Formamido)-N1-(5'-phosphoribosyl)acetamidine + L-Glutamate (R04463, EC 6.3.5.3). Catalysed by phosphoribosylformylglycinamidine synthase subunit PurS: purS (IAR37_07615); phosphoribosylformylglycinamidine synthase subunit PurQ / glutaminase: purQ (IAR37_07610); phosphoribosylformylglycinamidine synthase subunit PurL: purL (IAR37_07585).
5. 2-(Formamido)-N1-(5'-phosphoribosyl)acetamidine <=> Aminoimidazole ribotide. ATP + 2-(Formamido)-N1-(5'-phosphoribosyl)acetamidine <=> ADP + Orthophosphate + Aminoimidazole ribotide (R04208, EC 6.3.3.1). Catalysed by phosphoribosylformylglycinamidine cyclo-ligase: IAR37_06680.
6. Aminoimidazole ribotide <=> 5-Carboxyamino-1-(5-phospho-D-ribosyl)imidazole. ATP + Aminoimidazole ribotide + HCO3- <=> ADP + Orthophosphate + 5-Carboxyamino-1-(5-phospho-D-ribosyl)imidazole (R07404, EC 6.3.4.18). Catalysed by 5-(carboxyamino)imidazole ribonucleotide synthase: IAR37_00395.
7. 5-Carboxyamino-1-(5-phospho-D-ribosyl)imidazole <=> 1-(5-Phospho-D-ribosyl)-5-amino-4-imidazolecarboxylate (R07405, EC 5.4.99.18). Catalysed by 5-(carboxyamino)imidazole ribonucleotide mutase: purE (IAR37_00390).
8. 1-(5-Phospho-D-ribosyl)-5-amino-4-imidazolecarboxylate <=> 1-(5'-Phosphoribosyl)-5-amino-4-(N-succinocarboxamide)-imidazole. ATP + 1-(5-Phospho-D-ribosyl)-5-amino-4-imidazolecarboxylate + L-Aspartate <=> ADP + Orthophosphate + 1-(5'-Phosphoribosyl)-5-amino-4-(N-succinocarboxamide)-imidazole (R04591, EC 6.3.2.6). Catalysed by phosphoribosylaminoimidazole-succinocarboxamide synthase: IAR37_07620.
9. 1-(5'-Phosphoribosyl)-5-amino-4-(N-succinocarboxamide)-imidazole <=> 1-(5'-Phosphoribosyl)-5-amino-4-imidazolecarboxamide. 1-(5'-Phosphoribosyl)-5-amino-4-(N-succinocarboxamide)-imidazole <=> Fumarate + 1-(5'-Phosphoribosyl)-5-amino-4-imidazolecarboxamide (R04559, EC 4.3.2.2). Catalysed by adenylosuccinate lyase: IAR37_07655.
10. 1-(5'-Phosphoribosyl)-5-amino-4-imidazolecarboxamide <=> 1-(5'-Phosphoribosyl)-5-formamido-4-imidazolecarboxamide. 10-Formyltetrahydrofolate + 1-(5'-Phosphoribosyl)-5-amino-4-imidazolecarboxamide <=> Tetrahydrofolate + 1-(5'-Phosphoribosyl)-5-formamido-4-imidazolecarboxamide (R04560, EC 2.1.2.3). Catalysed by phosphoribosylaminoimidazolecarboxamide formyltransferase / IMP cyclohydrolase: purH (IAR37_00720).
11. 1-(5'-Phosphoribosyl)-5-formamido-4-imidazolecarboxamide <=> IMP. IMP + H2O <=> 1-(5'-Phosphoribosyl)-5-formamido-4-imidazolecarboxamide (R01127, EC 3.5.4.10). Catalysed by phosphoribosylaminoimidazolecarboxamide formyltransferase / IMP cyclohydrolase: purH.

## Histidine biosynthesis, PRPP => histidine (module M00026, complete in this genome)
1. 5-Phospho-alpha-D-ribose 1-diphosphate <=> 1-(5-Phospho-D-ribosyl)-ATP. 1-(5-Phospho-D-ribosyl)-ATP + Diphosphate <=> ATP + 5-Phospho-alpha-D-ribose 1-diphosphate (R01071, EC 2.4.2.17). Catalysed by ATP phosphoribosyltransferase: IAR37_20090; ATP phosphoribosyltransferase regulatory subunit: IAR37_20095.
2. 1-(5-Phospho-D-ribosyl)-ATP <=> Phosphoribosyl-AMP. 1-(5-Phospho-D-ribosyl)-ATP + H2O <=> Phosphoribosyl-AMP + Diphosphate (R04035, EC 3.6.1.31). Catalysed by phosphoribosyl-ATP pyrophosphohydrolase: IAR37_02100.
